Path2Models BMID000000141631: Tropane, piperidine and pyridine alkaloid biosynthesis
Organism: Rhizobium etli (strain CFN 42 / ATCC 51251)
3 reactions and 15 genes.
The model assigns no subsystems; reactions are grouped by the KEGG pathway of their KEGG reaction, so a group may be only a fragment of its pathway. Arrows are two-way because the pipeline did not curate directions.

reaction | equation | compartment | EC | gene rule | PMID
L-Phenylalanine:2-oxoglutarate aminotransferase | 2-oxoglutarate + L-phenylalanine ⇌ keto-phenylpyruvate + L-glutamate | intracellular | 2.6.1.1, 2.6.1.24, 2.6.1.42, 2.6.1.5, 2.6.1.57, 2.6.1.58, 2.6.1.60, 2.6.1.7, 2.6.1.9 | RHE_PF00273 or RHE_CH01331 or RHE_CH03810 or RHE_CH04010 or RHE_PD00233 or RHE_CH02998 or RHE_PC00186 or MetaCyc_GJJ0_6130_MONOMER or MetaCyc_GJJ0_5769_MONOMER or MetaCyc_GJJ0_571_MONOMER or MetaCyc_GJJ0_1884_MONOMER or MetaCyc_GJJ0_3011_MONOMER or MetaCyc_GJJ0_4417_MONOMER | -
L-phenylalanine:pyruvate aminotransferase | pyruvate + L-phenylalanine ⇌ keto-phenylpyruvate + L-alanine zwitterion | intracellular | 2.6.1.58 | RHE_CH01331 or RHE_CH02998 or RHE_CH03810 or RHE_CH04010 or RHE_PC00186 or RHE_PD00233 or RHE_PF00273 | -
putrescine:putrescine 4-aminobutyltransferase (ammonia-forming) | NH4(+) + sym-homospermidinium(3+) ⇌ 2 putrescine | intracellular | 2.5.1.44 | RHE_CH03553 or MetaCyc_GJJ0_3568_MONOMER | -